One subsystem of Lactobacillus mixtipabuli strain IWT30 (Tjmoutinho/Lactobacillus), a genome-scale metabolic model of Secundilactobacillus mixtipabuli: 4 reactions and 5 genes.
The model file names no subsystems; reactions are grouped by the subsystem or pathway that their identifiers have in BiGG, VMH, KEGG or MetaCyc, so a group may be only a fragment of its pathway.

reaction | equation | compartment | EC | gene rule | PMID
dTDPglucose 4,6-hydro-lyase | dTDPglucose => H2O + dTDP-4-oxo-6-deoxy-D-glucose | cytosol | 4.2.1.46 | 1435342_._4_._peg_._1178 | -
1D-myo-Inositol 3-phosphate phosphohydrolase | H2O + Inositol 3-phosphate => Phosphate + L-Inositol | cytosol | 3.1.3.25 | 1435342_._4_._peg_._1377 | -
ATP:streptomycin 6-phosphotransferase | ATP + Streptomycin <=> ADP + Streptomycin 6-phosphate | cytosol | 2.7.1.72 | 1435342_._4_._peg_._1251 or 1435342_._4_._peg_._537 | -
ATP:D-glucose 6-phosphotransferase | ATP + D-Glucose <=> ADP + H+ + D-glucose-6-phosphate | cytosol | 2.7.1.1, 2.7.1.2 | 1435342_._4_._peg_._299 | -

Subsystem: Streptomycin biosynthesis